1403336.3 (emmamglass/PATHGENN): Tyrosine metabolism
Organism: Porphyromonas gingivalis AJW4
3 reactions and 2 genes.
The model file names no subsystems; reactions are grouped by the subsystem or pathway that their identifiers have in BiGG, VMH, KEGG or MetaCyc, so a group may be only a fragment of its pathway.
The model names genes by KEGG entries, such as psil:PMA3_18105. These are probably homologs, not this organism's own genes.

reaction | equation | compartment | EC | gene rule | PMID
rxn02363_c: 3-Hydroxyphenylacetate,NADH:oxygen oxidoreductase (3-hydroxylating) | 3-Hydroxyphenylacetate + NADH + O2 + H+ => Homoprotocatechuate + H2O + NAD | cytosol | 1.14.13.3, 1.14.14.9 | psil:PMA3_18105 | -
rxn01945_c: 4-hydroxyphenylacetate,NADH:oxygen oxidoreductase (3-hydroxylating) | 4-Hydroxyphenylacetate + NADH + O2 + H+ => Homoprotocatechuate + H2O + NAD | cytosol | 1.14.13.3, 1.14.14.9 | psil:PMA3_18105 | -
rxn00801_c: 3-Fumarylpyruvate Fumarylhydrolase | 3-Fumarylpyruvate + H2O => Pyruvate + H+ + Fumarate | cytosol | 3.7.1.-, 3.7.1.20, 3.7.1.5 | bfs:BF9343_3680 | -